Path2Models BMID000000142195: Aminobenzoate degradation
Organism: Rickettsia prowazekii (strain Rp22)
1 reaction and 1 gene.
The model assigns no subsystems; reactions are grouped by the KEGG pathway of their KEGG reaction, so a group may be only a fragment of its pathway. Arrows are two-way because the pipeline did not curate directions.

reaction | equation | compartment | EC | gene rule | PMID
(S)-3-Hydroxybutanoyl-CoA hydro-lyase | H2O + crotonoyl-CoA(4-) ⇌ (S)-3-hydroxybutanoyl-CoA(4-) | intracellular | 4.2.1.-, 4.2.1.116, 4.2.1.17, 4.2.1.55 | rpr22_CDS537 | -